Reactions with no subsystem in an organism or community that the file does not name
Subsystem of 1101_or_mb1_mdr_rdr_dp_mb2_lib_bz_fix (JorgeAEP/JorgeEspejel_MasterThesis), a genome-scale metabolic model of an organism or community that the file does not name. It holds 35 reactions and 26 genes.

- 3'-Phosphoadenylylselenate + Reduced thioredoxin -> 2 H+ + Adenosine 3',5'-bisphosphate + Selenite + Oxidized thioredoxin in the cytosol. Phosphoadenylyl selenate reductase  thioredoxin, encoded by HAOEBK_05693 or HAOEBK_05900.
- AMP + H2O -> IMP + Ammonia in the cytosol. AMP deaminase, encoded by HAOEBK_03360.
- Chorismate + Ammonia -> Anthranilate + H2O + Pyruvate in the cytosol. Anthranilate synthase (NH3), no gene assigned.
- 2 H+ + Pyruvate + Thiamine diphosphate -> 2-(alpha-Hydroxyethyl)thiamine diphosphate + CO2 in the cytosol. Pyruvate acetaldehydetransferase (decarboxylating), encoded by HAOEBK_04377.
- 2-(alpha-Hydroxyethyl)thiamine diphosphate + 2-Oxobutanoate -> (S)-2-Aceto-2-hydroxybutanoate + H+ + Thiamine diphosphate in the cytosol. 2-aceto-2-hydroxybutanoate synthase, encoded by HAOEBK_04377.
- 2-(alpha-Hydroxyethyl)thiamine diphosphate <-> Acetaldehyde + Thiamine diphosphate in the cytosol. PDC, no gene assigned.
- 0.000223 10-Formyltetrahydrofolate [cytosol] + 0.513689 L-Alanine [cytosol] + 0.000223 S-Adenosyl-L-methionine [cytosol] + 0.295792 L-Arginine [cytosol] + 0.241055 L-Asparagine [cytosol] + 0.241055 L-Aspartate [cytosol] + 54.1248 ATP [cytosol] + 0.005205 Calcium [cytosol] + 0.005205 Chloride [cytosol] + 0.000576 Coenzyme A [cytosol] + 0.0001 Co2+ [cytosol] + 0.133508 CTP [cytosol] + 0.000709 Copper [cytosol] + 0.09158 L-Cysteine [cytosol] + 0.026166 DATP [cytosol] + 0.027017 DCTP [cytosol] + 0.027017 DGTP [cytosol] + 0.026166 DTTP [cytosol] + 0.000223 Flavin adenine dinucleotide oxidized [cytosol] + 0.006715 Fe2+ [cytosol] + 0.007808 Iron (Fe3+) [cytosol] + 0.26316 L-Glutamine [cytosol] + 0.26316 L-Glutamate [cytosol] + 0.612638 Glycine [cytosol] + 0.215096 GTP [cytosol] + 48.6015 H2O [cytosol] + 0.094738 L-Histidine [cytosol] + 0.290529 L-Isoleucine [cytosol] + 0.195193 Potassium [cytosol] + 0.019456 KDO(2)-lipid IV(A) [periplasm] + 0.450531 L-Leucine [cytosol] + 0.343161 L-Lysine [cytosol] + 0.153686 L-Methionine [cytosol] + 0.008675 Magnesium [cytosol] + 0.000223 5,10-Methylenetetrahydrofolate [cytosol] + 0.000691 Manganese [cytosol] + 0.0001 Menaquinol 8 [cytosol] + 0.013894 Two disacharide linked murein units, pentapeptide crosslinked tetrapeptide (A2pm->D-ala) (middle of chain) [periplasm] + 0.001831 Nicotinamide adenine dinucleotide [cytosol] + 0.000447 Nicotinamide adenine dinucleotide phosphate [cytosol] + 0.017868 Phosphatidylethanolamine (dihexadecanoyl, n-C16:0) [cytosol] + 0.045946 Phosphatidylethanolamine (dihexadecanoyl, n-C16:0) [periplasm] + 0.054154 Phosphatidylethanolamine (dihexadec-9enoyl, n-C16:1) [cytosol] + 0.02106 Phosphatidylethanolamine (dihexadec-9enoyl, n-C16:1) [periplasm] + 0.185265 L-Phenylalanine [cytosol] + 0.000223 Protoheme [cytosol] + 0.221055 L-Proline [cytosol] + 0.000223 Pyridoxal 5'-phosphate [cytosol] + 0.000223 Riboflavin [cytosol] + 0.215792 L-Serine [cytosol] + 0.000223 Siroheme [cytosol] + 0.004338 Sulfate [cytosol] + 0.000223 5,6,7,8-Tetrahydrofolate [cytosol] + 0.000223 Thiamine diphosphate [cytosol] + 0.253687 L-Threonine [cytosol] + 0.056843 L-Tryptophan [cytosol] + 0.137896 L-Tyrosine [cytosol] + 0.144104 UTP [cytosol] + 0.423162 L-Valine [cytosol] + 0.000341 Zinc [cytosol] -> 53.95 ADP [cytosol] + 53.95 H+ [cytosol] + 53.9457 Phosphate [cytosol] + 0.773903 Diphosphate [cytosol]. Biomass reaction, no gene assigned.
- 2-(alpha-Hydroxyethyl)thiamine diphosphate + Pyruvate -> (S)-2-Acetolactate + H+ + Thiamine diphosphate in the cytosol. Acetolactate synthase, encoded by HAOEBK_04377.
- L-Asparagine + H2O -> L-Aspartate + H+ + Ammonia in the cytosol. L-asparaginase, encoded by HAOEBK_03009.
- L-Aspartate + H2O + O2 -> Hydrogen peroxide + H+ + Ammonia + Oxaloacetate in the cytosol. L-aspartate oxidase (deaminating; oxaloacetate), encoded by HAOEBK_03256.
- Creatinine + H2O -> Creatine cytosol in the cytosol. Creatinine amidohydrolase (EC 3.5.2.10), encoded by HAOEBK_05172.
- Cytosine + H2O -> Ammonia + Uracil in the cytosol. Cytosine deaminase, encoded by HAOEBK_03943.
- ATP + Ammonia + UTP -> ADP + CTP + H+ + Phosphate in the cytosol. CTP synthase (NH3), encoded by HAOEBK_03992.
- H+ + Bicarbonate <-> Carbonic acid in the cytosol. Carboxylic acid dissociation, spontaneous (no gene).
- H2O + 4 Porphobilinogen -> 4 H+ + Hydroxymethylbilane + 4 Ammonia in the cytosol. Hydroxymethylbilane synthase, no gene assigned.
- 2-Hydroxyphenylacetate + H+ + Nicotinamide adenine dinucleotide - reduced + O2 -> H2O + Homogentisate + Nicotinamide adenine dinucleotide in the cytosol. 2--hydroxyphenylacetate hydroxylase, no gene assigned.
- 2-C-methyl-D-erythritol 2,4-cyclodiphosphate + Reduced ferredoxin + H+ -> Oxidized ferredoxin + 1-hydroxy-2-methyl-2-(E)-butenyl 4-diphosphate + H2O in the cytosol. 2C-methyl-D-erythritol 2,4 cyclodiphosphate dehydratase (FRDX), encoded by HAOEBK_05650.
- H+ + Nicotinamide adenine dinucleotide - reduced + O2 -> Hydrogen peroxide + Nicotinamide adenine dinucleotide in the cytosol. NADH oxidase (EC 1.6.3.1, 1.6.3.3), encoded by HAOEBK_00683 and HAOEBK_00684.
- Nicotinamide adenine dinucleotide + O-Phospho-4-hydroxy-L-threonine -> 2-Amino-3-oxo-4-phosphonooxybutyrate + H+ + Nicotinamide adenine dinucleotide - reduced in the cytosol. Pyrodoxine-5-phosphate synthase a, encoded by HAOEBK_03316.
- 2-Amino-3-oxo-4-phosphonooxybutyrate + H+ -> 3-Amino-2-oxopropyl phosphate + CO2 in the cytosol. Pyrodoxine-5-phosphate synthase b, no gene assigned.
- 3-Amino-2-oxopropyl phosphate + 1-deoxy-D-xylulose 5-phosphate <-> 2 H2O + H+ + Pyridoxine 5'-phosphate + Phosphate in the cytosol. Pyrodoxine-5-phosphate synthase c, encoded by HAOEBK_04369.
- 3-Phosphohydroxypyruvate + L-Glutamate <-> 2-Oxoglutarate + O-Phospho-L-serine in the cytosol. Phosphoserine aminotransferase, encoded by HAOEBK_00325.
- H2O + Urea -> CO2 + 2 Ammonia in the cytosol. Urease, encoded by HAOEBK_00178 and HAOEBK_04940 and HAOEBK_04941 and HAOEBK_04943 and HAOEBK_04947 and HAOEBK_04949 and HAOEBK_04950.
- 4-Methyl-2-oxopentanoate + L-Tyrosine <-> 3-(4-Hydroxyphenyl)pyruvate + L-Leucine in the cytosol. Aromatic amino acid aminotransferase tyrosine, encoded by HAOEBK_01367.
- (S)-3-Methyl-2-oxopentanoate + L-Tyrosine <-> 3-(4-Hydroxyphenyl)pyruvate + L-Isoleucine in the cytosol. Aromatic amino acid aminotransferase tyrosine, encoded by HAOEBK_01367.
- Phenylpyruvate + L-Tyrosine <-> 3-(4-Hydroxyphenyl)pyruvate + L-Phenylalanine in the cytosol. Aromatic amino acid aminotransferase tyrosine, encoded by HAOEBK_01367.
- Indolepyruvate + L-Tyrosine <-> 3-(4-Hydroxyphenyl)pyruvate + L-Tryptophan in the cytosol. Aromatic amino acid aminotransferase tyrosine, encoded by HAOEBK_01367.
- Indolepyruvate + L-Phenylalanine <-> Phenylpyruvate + L-Tryptophan in the cytosol. Aromatic amino acid aminotransferase phenylalanine, encoded by HAOEBK_01367.
- 4-Methyl-2-oxopentanoate + L-Phenylalanine <-> L-Leucine + Phenylpyruvate in the cytosol. Aromatic amino acid aminotransferase phenylalanine, encoded by HAOEBK_01367.
- 4-Methyl-2-oxopentanoate + L-Tryptophan <-> Indolepyruvate + L-Leucine in the cytosol. Aromatic amino acid aminotransferase tryptophan, encoded by HAOEBK_01367.
- (S)-3-Methyl-2-oxopentanoate + L-Tryptophan <-> L-Isoleucine + Indolepyruvate in the cytosol. Aromatic amino acid aminotransferase tryptophan, encoded by HAOEBK_01367.
- (S)-3-Methyl-2-oxopentanoate + L-Phenylalanine <-> L-Isoleucine + Phenylpyruvate in the cytosol. Aromatic amino acid aminotransferase phenylalanine, encoded by HAOEBK_01367.
- O2 + L-Phenylalanine -> CO2 + H2O + 2 Phenylacetamide in the cytosol. L-phenylalanine oxidoreductase (decarboxylating), no gene assigned.
- 3'-Phosphoadenylylselenate + Glutaredoxin (reduced) -> Glutaredoxin (oxidized) + 2 H+ + Adenosine 3',5'-bisphosphate + Selenite in the cytosol. Phosphoadenylyl selenate reductase  glutaredoxin, encoded by HAOEBK_05568.
- Glutaredoxin (oxidized) + 2 Reduced glutathione -> Glutaredoxin (reduced) + Oxidized glutathione in the cytosol. Glutaredoxin reductase (EC 1.8.4.2), encoded by HAOEBK_01576 or HAOEBK_03657 or HAOEBK_05568.

Genes: HAOEBK_04377, HAOEBK_05693, HAOEBK_05900, HAOEBK_05568, HAOEBK_03360, HAOEBK_03009, HAOEBK_03256, HAOEBK_05172, HAOEBK_03943, HAOEBK_03992, HAOEBK_01576, HAOEBK_03657, HAOEBK_05650, HAOEBK_00683, HAOEBK_00684, HAOEBK_03316, HAOEBK_04369, HAOEBK_00325, HAOEBK_00178, HAOEBK_04940, HAOEBK_04941, HAOEBK_04943, HAOEBK_04947, HAOEBK_04949, HAOEBK_04950, HAOEBK_01367